One subsystem of Path2Models BMID000000140882, a genome-scale metabolic model of Streptococcus pyogenes serotype M1 (strain ATCC BAA-947 / MGAS5005): 20 reactions and 27 genes.
The model assigns no subsystems; reactions are grouped by the KEGG pathway of their KEGG reaction, so a group may be only a fragment of its pathway. Arrows are two-way because the pipeline did not curate directions.

1. D-fructose-1,6-bisphosphate D-glyceraldehyde-3-phosphate-lyase (glycerone-phosphate-forming), EC 4.1.2.13
   D-fructofuranose 1,6-bisphosphate(4-) <-> D-glyceraldehyde 3-phosphate + glycerone phosphate  (intracellular)
   Genes: M5005_Spy_1607 or MetaCyc_GHFC_1679_MONOMER

2. D-glyceraldehyde-3-phosphate:NAD+ oxidoreductase (phosphorylating), EC 1.2.1.12, 1.2.1.13, 1.2.1.59
   H(+) + NADH(2-) + 3-phosphonato-D-glyceroyl phosphate(4-) <-> D-glyceraldehyde 3-phosphate + NAD(+) + phosphate  (intracellular)
   Genes: M5005_Spy_0233 or MetaCyc_GHFC_283_MONOMER

3. D-glyceraldehyde-3-phosphate aldose-ketose-isomerase, EC 5.3.1.1
   glycerone phosphate <-> D-glyceraldehyde 3-phosphate  (intracellular)
   Genes: M5005_Spy_0509 or MetaCyc_GHFC_564_MONOMER

4. Sedoheptulose-7-phosphate:D-glyceraldehyde-3-phosphate glycolaldehyde transferase, EC 2.2.1.1
   sedoheptulose 7-phosphate(2-) + D-glyceraldehyde 3-phosphate <-> D-xylulose 5-phosphate(2-) + D-ribose 5-phosphate  (intracellular)
   Genes: M5005_Spy_1375 or MetaCyc_GHFC_1446_MONOMER

5. D-ribose-5-phosphate aldose-ketose-isomerase, EC 5.3.1.20, 5.3.1.6
   D-ribulose 5-phosphate(2-) <-> D-ribose 5-phosphate  (intracellular)
   Genes: M5005_Spy_0695 or MetaCyc_GHFC_751_MONOMER

6. D-Ribulose-5-phosphate 3-epimerase, EC 5.1.3.1
   D-xylulose 5-phosphate(2-) <-> D-ribulose 5-phosphate(2-)  (intracellular)
   Genes: M5005_Spy_0224 or MetaCyc_GHFC_274_MONOMER

7. D-Fructose 6-phosphate:D-glyceraldehyde-3-phosphate glycolaldehyde transferase, EC 2.2.1.1
   D-xylulose 5-phosphate(2-) + D-erythrose 4-phosphate(2-) <-> D-glyceraldehyde 3-phosphate + beta-D-fructofuranose 6-phosphate(2-)  (intracellular)
   Genes: M5005_Spy_1375 or MetaCyc_GHFC_1446_MONOMER

8. D-glyceraldehyde-3-phosphate:NADP+ oxidoreductase (phosphorylating), EC 1.2.1.13, 1.2.1.59
   H(+) + 3-phosphonato-D-glyceroyl phosphate(4-) + NADPH <-> NADP(+) + D-glyceraldehyde 3-phosphate + phosphate  (intracellular)
   Genes: M5005_Spy_0233

9. D-Xylulose 5-phosphate D-glyceraldehyde-3-phosphate-lyase (adding phosphate; acetyl-phosphate-forming), EC 4.1.2.22, 4.1.2.9
   H2O + acetyl phosphate(2-) + D-glyceraldehyde 3-phosphate <-> D-xylulose 5-phosphate(2-) + phosphate  (intracellular)

10. (S)-Malate:NADP+ oxidoreductase(oxaloacetate-decarboxylating), EC 1.1.1.38, 1.1.1.39, 1.1.1.40, 4.1.1.3
   CO(2) + pyruvate + NADPH <-> NADP(+) + (S)-malate  (intracellular)
   Genes: MetaCyc_GHFC_892_MONOMER

11. (S)-malate:NAD+ oxidoreductase (decarboxylating), EC 1.1.1.38, 1.1.1.39, 1.1.1.40, 4.1.1.3
   NAD(+) + (S)-malate <-> NADH(2-) + CO(2) + pyruvate  (intracellular)
   Genes: M5005_Spy_0833 or MetaCyc_GHFC_892_MONOMER

12. phosphate:oxaloacetate carboxy-lyase (adding phosphate;phosphoenolpyruvate-forming), EC 4.1.1.31
   H(+) + oxaloacetate + phosphate <-> CO(2) + H2O + phosphoenolpyruvate  (intracellular)
   Genes: M5005_Spy_0505

13. ATP:oxaloacetate carboxy-lyase (transphosphorylating;phosphoenolpyruvate-forming), EC 4.1.1.49
   CO(2) + ADP + phosphoenolpyruvate <-> ATP + oxaloacetate  (intracellular)
   Genes: M5005_Spy_0505

14. L-Aspartate:2-oxoglutarate aminotransferase, EC 2.6.1.1
   oxaloacetate + L-glutamate <-> 2-oxoglutarate + L-aspartate(1-)  (intracellular)
   Genes: M5005_Spy_1513 or MetaCyc_GHFC_592_MONOMER

15. L-Alanine:2-oxoglutarate aminotransferase, EC 2.6.1.2
   pyruvate + L-glutamate <-> 2-oxoglutarate + L-alanine zwitterion  (intracellular)
   Genes: M5005_Spy_1513 or MetaCyc_GHFC_1585_MONOMER

16. (S)-malate:NAD+ oxidoreductase, EC 1.1.1.299, 1.1.1.37, 1.1.1.38
   H(+) + NADH(2-) + oxaloacetate <-> NAD(+) + (S)-malate  (intracellular)
   Genes: MetaCyc_GHFC_932_MONOMER

17. ATP:pyruvate,phosphate phosphotransferase, EC 2.7.9.1
   pyruvate + ATP + phosphate <-> H(+) + diphosphate(3-) + AMP + phosphoenolpyruvate  (intracellular)
   Genes: M5005_Spy_1509 or M5005_Spy_1510 or MetaCyc_GHFC_1581_MONOMER or MetaCyc_GHFC_1582_MONOMER

18. D-Fructose-1,6-bisphosphate 1-phosphohydrolase, EC 3.1.3.11
   H2O + D-fructofuranose 1,6-bisphosphate(4-) <-> beta-D-fructofuranose 6-phosphate(2-) + phosphate  (intracellular)
   Genes: M5005_Spy_0989 or MetaCyc_GHFC_1464_MONOMER

19. Sedoheptulose 1,7-bisphosphate D-glyceraldehyde-3-phosphate-lyase, EC 4.1.2.-, 4.1.2.13
   D-erythrose 4-phosphate(2-) + glycerone phosphate <-> sedoheptulose 1,7-bisphosphate(4-)  (intracellular)
   Genes: M5005_Spy_1607

20. ATP:3-phospho-D-glycerate 1-phosphotransferase, EC 2.7.2.3
   3-phosphonato-D-glyceroyl phosphate(4-) + ADP <-> 3-phospho-D-glycerate + ATP  (intracellular)
   Genes: M5005_Spy_1599 or MetaCyc_GHFC_1671_MONOMER

Genes: M5005_Spy_1607, MetaCyc_GHFC_1679_MONOMER, M5005_Spy_0233, MetaCyc_GHFC_283_MONOMER, M5005_Spy_0509, MetaCyc_GHFC_564_MONOMER, M5005_Spy_1599, MetaCyc_GHFC_1671_MONOMER, M5005_Spy_1375, MetaCyc_GHFC_1446_MONOMER, M5005_Spy_0695, MetaCyc_GHFC_751_MONOMER, M5005_Spy_0224, MetaCyc_GHFC_274_MONOMER, M5005_Spy_1513, MetaCyc_GHFC_1585_MONOMER, M5005_Spy_0505, M5005_Spy_1509, M5005_Spy_1510, MetaCyc_GHFC_1581_MONOMER, MetaCyc_GHFC_1582_MONOMER, M5005_Spy_0833, MetaCyc_GHFC_892_MONOMER, M5005_Spy_0989, MetaCyc_GHFC_1464_MONOMER, MetaCyc_GHFC_592_MONOMER, MetaCyc_GHFC_932_MONOMER

Subsystem: Carbon fixation in photosynthetic organisms